AGORA 1.03 Eubacterium eligens ATCC 27750: beta-Alanine metabolism
Organism: Eubacterium eligens ATCC 27750
4 reactions and 3 genes.

reaction | equation | compartment | EC | gene rule | PMID
Aminobutyraldehyde Dehydrogenase | 4-Aminobutanal + H2O + NAD+ => 4-Aminobutanoate + 2 H+ + NADH | cytosol | 1.2.1.-, 1.2.1.19, 1.2.1.3 | g.1895.peg.1887 or g.1895.peg.647 | -
4-Aminobutyraldehyde:nad[c]+ oxidoreductase | 4-Aminobutanal + H2O + NADP+ <=> 4-Aminobutanoate + 2 H+ + NADPH | cytosol | - | g.1895.peg.1887 | -
Aspartate 1-Decarboxylase | L-aspartate(1-) + H+ => beta-alanine + CO2 | cytosol | 4.1.1.11, 4.1.1.15 | g.1895.peg.436 | -
Beta-Aminopropion Aldehyde:NAD+ Oxidoreductase | beta-Aminopropion aldehyde + H2O + NAD+ => beta-alanine + 2 H+ + NADH | cytosol | - | g.1895.peg.1887 | -

Genes: g.1895.peg.1887, g.1895.peg.647, g.1895.peg.436